One subsystem of Lactobacillus murinus DSM 20452 = NBRC 14221 (Tjmoutinho/Lactobacillus), a genome-scale metabolic model of Ligilactobacillus murinus DSM 20452 = NBRC 14221: 96 reactions and 71 genes.
The model file names no subsystems; reactions are grouped by the subsystem or pathway that their identifiers have in BiGG, VMH, KEGG or MetaCyc, so a group may be only a fragment of its pathway.

- Urea [extracellular] <=> Urea [cytosol]. Urea transport via facilitate diffusion, encoded by 1423772_._3_._peg_._664.
- 2 H+ [cytosol] + H2 [cytosol] + Ubiquinone-8 [cytosol] => 2 H+ [extracellular] + Ubiquinol-8 [cytosol]. hydrogenase (ubiquinone-8: 2 protons) (EC 1.18.99.1), encoded by 1423772_._3_._peg_._1678.
- H2O [cytosol] + ATP [cytosol] + L-methionine R-oxide [extracellular] => ADP [cytosol] + Phosphate [cytosol] + H+ [cytosol] + L-methionine R-oxide [cytosol]. L-methionine R-oxide transport via ABC system, encoded by (1423772_._3_._peg_._482 or 1423772_._3_._peg_._790) and (1423772_._3_._peg_._483 or 1423772_._3_._peg_._789).
- H2O [cytosol] + ATP [cytosol] + Pb [cytosol] => ADP [cytosol] + Phosphate [cytosol] + H+ [cytosol] + Pb [extracellular]. Lead (Pb+2) ABC transporter, encoded by 1423772_._3_._peg_._1501 or 1423772_._3_._peg_._1702 or 1423772_._3_._peg_._1793 or 1423772_._3_._peg_._380.
- Glycine [extracellular] + H+ [extracellular] <=> Glycine [cytosol] + H+ [cytosol]. glycine transport in/out via proton symport (EC 2.A.3.1.-), encoded by 1423772_._3_._peg_._1120 or 1423772_._3_._peg_._1308.
- H2O [cytosol] + ATP [cytosol] + L-alanylglycine [extracellular] => ADP [cytosol] + Phosphate [cytosol] + H+ [cytosol] + L-alanylglycine [cytosol]. oligopeptide-transporting ATPase (EC 3.6.3.23, 3.A.1.5.-), encoded by (1423772_._3_._peg_._123 or 1423772_._3_._peg_._1385) or (1423772_._3_._peg_._125 or 1423772_._3_._peg_._1383) or (1423772_._3_._peg_._124 or 1423772_._3_._peg_._1386) or (1423772_._3_._peg_._127 or 1423772_._3_._peg_._1377 or 1423772_._3_._peg_._1378 or 1423772_._3_._peg_._1380 or 1423772_._3_._peg_._146 or 1423772_._3_._peg_._212 or 1423772_._3_._peg_._990).
- H2O [cytosol] + ATP [cytosol] + ala-L-Thr-L [extracellular] => ADP [cytosol] + Phosphate [cytosol] + H+ [cytosol] + ala-L-Thr-L [cytosol]. Dipeptide transport via ABC system (ala-thr) (EC 3.A.1.5.-), encoded by (1423772_._3_._peg_._123 or 1423772_._3_._peg_._1385) or (1423772_._3_._peg_._125 or 1423772_._3_._peg_._1383) or (1423772_._3_._peg_._124 or 1423772_._3_._peg_._1386) or (1423772_._3_._peg_._127 or 1423772_._3_._peg_._1377 or 1423772_._3_._peg_._1378 or 1423772_._3_._peg_._1380 or 1423772_._3_._peg_._146 or 1423772_._3_._peg_._212 or 1423772_._3_._peg_._990).
- H2O [cytosol] + ATP [cytosol] + ala-L-glu-L [extracellular] => ADP [cytosol] + Phosphate [cytosol] + H+ [cytosol] + ala-L-glu-L [cytosol]. Dipeptide transport via ABC system (ala-glu) (EC 3.A.1.5.-), encoded by (1423772_._3_._peg_._123 or 1423772_._3_._peg_._1385) or (1423772_._3_._peg_._125 or 1423772_._3_._peg_._1383) or (1423772_._3_._peg_._124 or 1423772_._3_._peg_._1386) or (1423772_._3_._peg_._127 or 1423772_._3_._peg_._1377 or 1423772_._3_._peg_._1378 or 1423772_._3_._peg_._1380 or 1423772_._3_._peg_._146 or 1423772_._3_._peg_._212 or 1423772_._3_._peg_._990).
- Phosphoenolpyruvate [cytosol] + Salicin [extracellular] <=> Pyruvate [cytosol] + Salicin-6P [cytosol]. salicin transport via PEP:Pyr PTS, encoded by (1423772_._3_._peg_._157 or 1423772_._3_._peg_._689) and (1423772_._3_._peg_._157 or 1423772_._3_._peg_._689) and (1423772_._3_._peg_._157 or 1423772_._3_._peg_._689) and 1423772_._3_._peg_._311.
- Phosphoenolpyruvate [cytosol] + GLUM [extracellular] <=> Pyruvate [cytosol] + D-Glucosamine phosphate [cytosol]. D-glucosamine transport via PEP:Pyr PTS, encoded by 1423772_._3_._peg_._311.
- Phosphoenolpyruvate [cytosol] + D-Fructose [extracellular] <=> Pyruvate [cytosol] + D-fructose-1-phosphate [cytosol]. D-fructose transport via PEP:Pyr PTS, encoded by 1423772_._3_._peg_._190 and 1423772_._3_._peg_._190 and 1423772_._3_._peg_._190 and 1423772_._3_._peg_._311.
- Phosphoenolpyruvate [cytosol] + D-Mannitol [extracellular] <=> Pyruvate [cytosol] + D-mannitol-1-phosphate [cytosol]. mannitol transport via PEP:Pyr PTS, encoded by 1423772_._3_._peg_._311 and 1423772_._3_._peg_._436 and 1423772_._3_._peg_._436 and 1423772_._3_._peg_._437.
- Phosphoenolpyruvate [cytosol] + Maltose [extracellular] <=> Pyruvate [cytosol] + maltose-6-phosphate [cytosol]. maltose transport via PEP:Pyr PTS, encoded by 1423772_._3_._peg_._311 and 1423772_._3_._peg_._733 and 1423772_._3_._peg_._733.
- Phosphoenolpyruvate [cytosol] + Sucrose [extracellular] <=> Pyruvate [cytosol] + 6-Phosphosucrose [cytosol]. sucrose transport via PEP:Pyr PTS, encoded by 1423772_._3_._peg_._311 and 1423772_._3_._peg_._727 and 1423772_._3_._peg_._727.
- Phosphoenolpyruvate [cytosol] + Dulcose [extracellular] <=> Pyruvate [cytosol] + Galactitol 1-phosphate [cytosol]. Galactitol transport via PEP:Pyr PTS, encoded by 1423772_._3_._peg_._311.
- Phosphoenolpyruvate [cytosol] + N-Acetyl-D-glucosamine [extracellular] <=> Pyruvate [cytosol] + N-Acetyl-D-glucosamine 6-phosphate [cytosol]. N-Acetyl-D-glucosamine transport via PEP:Pyr PTS, encoded by 1423772_._3_._peg_._311.
- Phosphoenolpyruvate [cytosol] + Ursin [extracellular] <=> Pyruvate [cytosol] + Arbutin-6P [cytosol]. arbutin transport via PEP:Pyr PTS, encoded by (1423772_._3_._peg_._157 or 1423772_._3_._peg_._689) and (1423772_._3_._peg_._157 or 1423772_._3_._peg_._689) and (1423772_._3_._peg_._157 or 1423772_._3_._peg_._689) and 1423772_._3_._peg_._311.
- Phosphoenolpyruvate [cytosol] + LACT [extracellular] <=> Pyruvate [cytosol] + Lactose-6-phosphate [cytosol]. Lactose transport via PEP:Pyr PTS, encoded by 1423772_._3_._peg_._1320 or 1423772_._3_._peg_._1321 or 1423772_._3_._peg_._1320.
- Phosphoenolpyruvate [cytosol] + Sorbitol [extracellular] <=> Pyruvate [cytosol] + Sorbitol 6-phosphate [cytosol]. D-sorbitol transport via PEP:Pyr PTS, encoded by 1423772_._3_._peg_._311.
- Phosphoenolpyruvate [cytosol] + D-Mannose [extracellular] <=> Pyruvate [cytosol] + D-mannose-6-phosphate [cytosol]. D-mannose transport via PEP:Pyr PTS, encoded by 1423772_._3_._peg_._395 or ((1423772_._3_._peg_._392 or 1423772_._3_._peg_._393) and (1423772_._3_._peg_._392 or 1423772_._3_._peg_._393) and 1423772_._3_._peg_._311 and 1423772_._3_._peg_._394).
- D-Glucose [extracellular] + Phosphoenolpyruvate [cytosol] <=> Pyruvate [cytosol] + D-glucose-6-phosphate [cytosol]. D-glucose transport via PEP:Pyr PTS, encoded by 1423772_._3_._peg_._311 or (1423772_._3_._peg_._733 and 1423772_._3_._peg_._733).
- Phosphoenolpyruvate [cytosol] + TRHL [extracellular] <=> Pyruvate [cytosol] + Trehalose 6-phosphate [cytosol]. trehalose transport via PEP:Pyr PTS, encoded by 1423772_._3_._peg_._311.
- Phosphoenolpyruvate [cytosol] + CELB [extracellular] <=> Pyruvate [cytosol] + cellobiose 6-phoshate [cytosol]. cellobiose transport via PEP:Pyr PTS, encoded by (1423772_._3_._peg_._100 and 1423772_._3_._peg_._98) or 1423772_._3_._peg_._99.
- H2O [cytosol] + ATP [cytosol] + Cd2+ [cytosol] => ADP [cytosol] + Phosphate [cytosol] + H+ [cytosol] + Cd2+ [extracellular]. Cadmium-translocating P-type ATPase (EC 3.6.3.3, 3.6.3.46, 3.A.3.-.-), encoded by 1423772_._3_._peg_._1501 or 1423772_._3_._peg_._1702 or 1423772_._3_._peg_._1793 or 1423772_._3_._peg_._380.
- H2O [cytosol] => H2O [extracellular]. H2Ot5, no gene assigned.
- L-Glutamate [extracellular] + Na+ [extracellular] <=> L-Glutamate [cytosol] + Na+ [cytosol]. Na+/glutamate symport, encoded by 1423772_._3_._peg_._1850.
- H+ [extracellular] + Glycerol-3-phosphate [extracellular] <=> H+ [cytosol] + Glycerol-3-phosphate [cytosol]. glycerol-3-phosphate transport in via proton symport, encoded by 1423772_._3_._peg_._704.
- H+ [extracellular] + L-Arabinose [extracellular] <=> H+ [cytosol] + L-Arabinose [cytosol]. L-arabinose transport via proton symport, encoded by 1423772_._3_._peg_._691.
- H2O [cytosol] + ATP [cytosol] + Cys-Gly [extracellular] => ADP [cytosol] + Phosphate [cytosol] + H+ [cytosol] + Cys-Gly [cytosol]. oligopeptide-transporting ATPase (EC 3.6.3.23, 3.A.1.5.-), encoded by (1423772_._3_._peg_._123 or 1423772_._3_._peg_._1385) or (1423772_._3_._peg_._125 or 1423772_._3_._peg_._1383) or (1423772_._3_._peg_._124 or 1423772_._3_._peg_._1386) or (1423772_._3_._peg_._127 or 1423772_._3_._peg_._1377 or 1423772_._3_._peg_._1378 or 1423772_._3_._peg_._1380 or 1423772_._3_._peg_._146 or 1423772_._3_._peg_._212 or 1423772_._3_._peg_._990).
- NH3 [extracellular] <=> NH3 [cytosol]. Ammonia transport via diffusion, encoded by 1423772_._3_._peg_._665.
- H2O [cytosol] + ATP [cytosol] + Fe2+ [extracellular] => ADP [cytosol] + Phosphate [cytosol] + H+ [cytosol] + Fe2+ [cytosol]. iron (II) transport via ABC system, encoded by 1423772_._3_._peg_._513.
- Nicotinamide ribonucleotide [extracellular] <=> Nicotinamide ribonucleotide [cytosol]. NMN permease, encoded by 1423772_._3_._peg_._443.
- H2O [cytosol] + ATP [cytosol] + Gly-Met [extracellular] => ADP [cytosol] + Phosphate [cytosol] + H+ [cytosol] + Gly-Met [cytosol]. oligopeptide-transporting ATPase (EC 3.6.3.23, 3.A.1.5.-), encoded by (1423772_._3_._peg_._123 or 1423772_._3_._peg_._1385) or (1423772_._3_._peg_._125 or 1423772_._3_._peg_._1383) or (1423772_._3_._peg_._124 or 1423772_._3_._peg_._1386) or (1423772_._3_._peg_._127 or 1423772_._3_._peg_._1377 or 1423772_._3_._peg_._1378 or 1423772_._3_._peg_._1380 or 1423772_._3_._peg_._146 or 1423772_._3_._peg_._212 or 1423772_._3_._peg_._990).
- H2O [cytosol] + ATP [cytosol] + Phosphate [extracellular] <=> ADP [cytosol] + 2 Phosphate [cytosol] + H+ [cytosol]. phosphate-transporting ATPase (EC 3.6.3.27, 3.A.1.7.-, 7.3.2.1), encoded by (1423772_._3_._peg_._538 or 1423772_._3_._peg_._539) and 1423772_._3_._peg_._535 and 1423772_._3_._peg_._536 and 1423772_._3_._peg_._537.
- H2O [cytosol] + ATP [cytosol] + L-Methionine [extracellular] => ADP [cytosol] + Phosphate [cytosol] + L-Methionine [cytosol] + H+ [cytosol]. nonpolar-amino-acid-transporting ATPase (EC 3.6.3.22), encoded by (1423772_._3_._peg_._482 or 1423772_._3_._peg_._790) and (1423772_._3_._peg_._483 or 1423772_._3_._peg_._789).
- 0.5 O2 [cytosol] + 2.5 H+ [cytosol] + Ubiquinol-8 [cytosol] => H2O [cytosol] + 2.5 H+ [extracellular] + Ubiquinone-8 [cytosol]. cytochrome oxidase bo3 (ubiquinol-8: 2.5 protons), encoded by 1423772_._3_._peg_._1678 and 1423772_._3_._peg_._1679.
- H2O [cytosol] + ATP [cytosol] + Zn2+ [extracellular] => ADP [cytosol] + Phosphate [cytosol] + Zn2+ [cytosol] + H+ [cytosol]. zinc transport via ABC system (EC 3.A.1.15.-, 7.2.2.s), encoded by 1423772_._3_._peg_._641.
- H2O [cytosol] + ATP [cytosol] + ala-L-asp-L [extracellular] => ADP [cytosol] + Phosphate [cytosol] + H+ [cytosol] + ala-L-asp-L [cytosol]. oligopeptide-transporting ATPase (EC 3.6.3.23, 3.A.1.5.-), encoded by (1423772_._3_._peg_._123 or 1423772_._3_._peg_._1385) or (1423772_._3_._peg_._125 or 1423772_._3_._peg_._1383) or (1423772_._3_._peg_._124 or 1423772_._3_._peg_._1386) or (1423772_._3_._peg_._127 or 1423772_._3_._peg_._1377 or 1423772_._3_._peg_._1378 or 1423772_._3_._peg_._1380 or 1423772_._3_._peg_._146 or 1423772_._3_._peg_._212 or 1423772_._3_._peg_._990).
- H2O [cytosol] + ATP [cytosol] + Gly-Phe [extracellular] => ADP [cytosol] + Phosphate [cytosol] + H+ [cytosol] + Gly-Phe [cytosol]. Gly-Phe ABC transporters (EC 3.A.1.5.-), encoded by (1423772_._3_._peg_._123 or 1423772_._3_._peg_._1385) or (1423772_._3_._peg_._125 or 1423772_._3_._peg_._1383) or (1423772_._3_._peg_._124 or 1423772_._3_._peg_._1386) or (1423772_._3_._peg_._127 or 1423772_._3_._peg_._1377 or 1423772_._3_._peg_._1378 or 1423772_._3_._peg_._1380 or 1423772_._3_._peg_._146 or 1423772_._3_._peg_._212 or 1423772_._3_._peg_._990).
- H+ [extracellular] + D-Serine [extracellular] <=> H+ [cytosol] + D-Serine [cytosol]. D-serine transport via proton symport (EC 2.A.3.1.-), encoded by 1423772_._3_._peg_._1120 or 1423772_._3_._peg_._1308.
- L-Serine [extracellular] + H+ [extracellular] <=> L-Serine [cytosol] + H+ [cytosol]. SERt2 (EC 2.A.42.-.-), encoded by 1423772_._3_._peg_._1120 or 1423772_._3_._peg_._1308.
- H+ [extracellular] + Xylose [extracellular] <=> H+ [cytosol] + Xylose [cytosol]. D-xylose transport in via proton symport, encoded by 1423772_._3_._peg_._691.
- H2O [cytosol] + ATP [cytosol] + D-Methionine [extracellular] => ADP [cytosol] + Phosphate [cytosol] + H+ [cytosol] + D-Methionine [cytosol]. D-methionine transport via ABC system (EC 7.4.2.j), encoded by (1423772_._3_._peg_._482 or 1423772_._3_._peg_._790) and (1423772_._3_._peg_._483 or 1423772_._3_._peg_._789).
- H2O [cytosol] + ATP [cytosol] + Butyro-betaine [extracellular] => ADP [cytosol] + Phosphate [cytosol] + H+ [cytosol] + Butyro-betaine [cytosol]. Butyro-betaine ABC transport, encoded by (1423772_._3_._peg_._378 or 1423772_._3_._peg_._603) and (1423772_._3_._peg_._378 or 1423772_._3_._peg_._605) and 1423772_._3_._peg_._377.
- H2O [cytosol] + ATP [cytosol] + Gly-Cys [extracellular] => ADP [cytosol] + Phosphate [cytosol] + H+ [cytosol] + Gly-Cys [cytosol]. Gly-Cys ABC transporters (EC 3.A.1.5.-), encoded by (1423772_._3_._peg_._123 or 1423772_._3_._peg_._1385) or (1423772_._3_._peg_._125 or 1423772_._3_._peg_._1383) or (1423772_._3_._peg_._124 or 1423772_._3_._peg_._1386) or (1423772_._3_._peg_._127 or 1423772_._3_._peg_._1377 or 1423772_._3_._peg_._1378 or 1423772_._3_._peg_._1380 or 1423772_._3_._peg_._146 or 1423772_._3_._peg_._212 or 1423772_._3_._peg_._990).
- H+ [extracellular] + XAN [extracellular] <=> H+ [cytosol] + XAN [cytosol]. Xanthine ion-coupled transport (EC 2.A.40.-.-), encoded by 1423772_._3_._peg_._60.
- H2O [cytosol] + ATP [cytosol] + Gly-Gln [extracellular] => ADP [cytosol] + Phosphate [cytosol] + H+ [cytosol] + Gly-Gln [cytosol]. oligopeptide-transporting ATPase (EC 3.6.3.23, 3.A.1.5.-), encoded by (1423772_._3_._peg_._123 or 1423772_._3_._peg_._1385) or (1423772_._3_._peg_._125 or 1423772_._3_._peg_._1383) or (1423772_._3_._peg_._124 or 1423772_._3_._peg_._1386) or (1423772_._3_._peg_._127 or 1423772_._3_._peg_._1377 or 1423772_._3_._peg_._1378 or 1423772_._3_._peg_._1380 or 1423772_._3_._peg_._146 or 1423772_._3_._peg_._212 or 1423772_._3_._peg_._990).
- H+ [extracellular] + Riboflavin [extracellular] <=> H+ [cytosol] + Riboflavin [cytosol]. riboflavin transport in via proton symport, encoded by 1423772_._3_._peg_._1998.
- H+ [extracellular] + D-Alanine [extracellular] <=> H+ [cytosol] + D-Alanine [cytosol]. D-alanine transport via proton symport (EC 2.A.3.1.-), encoded by (1423772_._3_._peg_._1120 or 1423772_._3_._peg_._1308) or (1423772_._3_._peg_._1120 or 1423772_._3_._peg_._1308).
- H+ [extracellular] + Galactose [extracellular] <=> H+ [cytosol] + Galactose [cytosol]. D-galactose transport in via proton symport, encoded by 1423772_._3_._peg_._691.
- H2O [cytosol] + ATP [cytosol] + Mg [extracellular] => ADP [cytosol] + Phosphate [cytosol] + H+ [cytosol] + Mg [cytosol]. Mg2+-importing ATPase (EC 3.6.3.2, 7.2.2.m), no gene assigned.
- L-Lysine [extracellular] + H+ [extracellular] <=> L-Lysine [cytosol] + H+ [cytosol]. L-lysine reversible transport via proton symport, encoded by 1423772_._3_._peg_._80.
- H2O [cytosol] + ATP [cytosol] + BET [extracellular] => ADP [cytosol] + Phosphate [cytosol] + H+ [cytosol] + BET [cytosol]. Glycine betaine transport via ABC system (EC 3.A.1.12.-), encoded by ((1423772_._3_._peg_._378 or 1423772_._3_._peg_._603) and (1423772_._3_._peg_._378 or 1423772_._3_._peg_._605) and 1423772_._3_._peg_._377) or 1423772_._3_._peg_._377.
- H2O [cytosol] + ATP [cytosol] + Gly-Tyr [extracellular] => ADP [cytosol] + Phosphate [cytosol] + H+ [cytosol] + Gly-Tyr [cytosol]. Gly-Try ABC transporters (EC 3.A.1.5.-), encoded by (1423772_._3_._peg_._123 or 1423772_._3_._peg_._1385) or (1423772_._3_._peg_._125 or 1423772_._3_._peg_._1383) or (1423772_._3_._peg_._124 or 1423772_._3_._peg_._1386) or (1423772_._3_._peg_._127 or 1423772_._3_._peg_._1377 or 1423772_._3_._peg_._1378 or 1423772_._3_._peg_._1380 or 1423772_._3_._peg_._146 or 1423772_._3_._peg_._212 or 1423772_._3_._peg_._990).
- H2O [cytosol] + ATP [cytosol] + fe3 [extracellular] => ADP [cytosol] + Phosphate [cytosol] + H+ [cytosol] + fe3 [cytosol]. ATP phosphohydrolase (ferric-ion-transporting) (EC 3.6.3.30, 7.2.2.e), no gene assigned.
- H+ [cytosol] + Na+ [extracellular] <=> H+ [extracellular] + Na+ [cytosol]. Proton sodium antiport, encoded by 1423772_._3_._peg_._145.
- Mn2+ [extracellular] + H+ [extracellular] => Mn2+ [cytosol] + H+ [cytosol]. manganese transport in via proton symport (EC 2.A.55.-.-), encoded by 1423772_._3_._peg_._1997.
- H2O [cytosol] + ATP [cytosol] + ARSENOBETAINE [extracellular] => ADP [cytosol] + Phosphate [cytosol] + H+ [cytosol] + ARSENOBETAINE [cytosol]. arsenobetaine transport in via ABC system, encoded by (1423772_._3_._peg_._378 or 1423772_._3_._peg_._603) and (1423772_._3_._peg_._378 or 1423772_._3_._peg_._605) and 1423772_._3_._peg_._377.
- H2O [cytosol] + ATP [cytosol] + L-Methionine S-oxide [extracellular] => ADP [cytosol] + Phosphate [cytosol] + H+ [cytosol] + L-Methionine S-oxide [cytosol]. L-methionine S-oxide transport via ABC system, encoded by (1423772_._3_._peg_._482 or 1423772_._3_._peg_._790) and (1423772_._3_._peg_._483 or 1423772_._3_._peg_._789).
- H2O [cytosol] + ATP [cytosol] + Hg2+ [cytosol] => ADP [cytosol] + Phosphate [cytosol] + H+ [cytosol] + Hg2+ [extracellular]. Mercury (Hg+2) ABC transporter, encoded by 1423772_._3_._peg_._1501 or 1423772_._3_._peg_._1702 or 1423772_._3_._peg_._1793 or 1423772_._3_._peg_._380.
- H2O [cytosol] + ATP [cytosol] + Ala-Leu [extracellular] => ADP [cytosol] + Phosphate [cytosol] + H+ [cytosol] + Ala-Leu [cytosol]. oligopeptide-transporting ATPase (EC 3.6.3.23, 3.A.1.5.-), encoded by (1423772_._3_._peg_._123 or 1423772_._3_._peg_._1385) or (1423772_._3_._peg_._125 or 1423772_._3_._peg_._1383) or (1423772_._3_._peg_._124 or 1423772_._3_._peg_._1386) or (1423772_._3_._peg_._127 or 1423772_._3_._peg_._1377 or 1423772_._3_._peg_._1378 or 1423772_._3_._peg_._1380 or 1423772_._3_._peg_._146 or 1423772_._3_._peg_._212 or 1423772_._3_._peg_._990).
- H2O [cytosol] + ATP [cytosol] + gly-asp-L [extracellular] => ADP [cytosol] + Phosphate [cytosol] + H+ [cytosol] + gly-asp-L [cytosol]. oligopeptide-transporting ATPase (EC 3.6.3.23), encoded by (1423772_._3_._peg_._123 or 1423772_._3_._peg_._1385) or (1423772_._3_._peg_._125 or 1423772_._3_._peg_._1383) or (1423772_._3_._peg_._124 or 1423772_._3_._peg_._1386) or (1423772_._3_._peg_._127 or 1423772_._3_._peg_._1377 or 1423772_._3_._peg_._1378 or 1423772_._3_._peg_._1380 or 1423772_._3_._peg_._146 or 1423772_._3_._peg_._212 or 1423772_._3_._peg_._990).
- 0.5 O2 [cytosol] + 2 H+ [cytosol] + Menaquinol 8 [cytosol] => H2O [cytosol] + 2 H+ [extracellular] + Menaquinone 8 [cytosol]. cytochrome oxidase bd (menaquinol-8: 2 protons), encoded by 1423772_._3_._peg_._1678 or 1423772_._3_._peg_._1679.
- H2O [cytosol] + ATP [cytosol] + D-Ribose [extracellular] => ADP [cytosol] + Phosphate [cytosol] + H+ [cytosol] + D-Ribose [cytosol]. monosaccharide-transporting ATPase (EC 3.6.3.17), encoded by 1423772_._3_._peg_._355.
- H+ [extracellular] + HYXN [extracellular] <=> H+ [cytosol] + HYXN [cytosol]. Hypoxanthine ion-coupled transport, encoded by 1423772_._3_._peg_._122 or 1423772_._3_._peg_._2135.
- H2O [cytosol] + ATP [cytosol] + crotonobetaine [extracellular] => ADP [cytosol] + Phosphate [cytosol] + H+ [cytosol] + crotonobetaine [cytosol]. Crotono-betaine ABC transport, encoded by (1423772_._3_._peg_._378 or 1423772_._3_._peg_._603) and (1423772_._3_._peg_._378 or 1423772_._3_._peg_._605) and 1423772_._3_._peg_._377.
- H2O [cytosol] + ATP [cytosol] + gly-pro-L [extracellular] => ADP [cytosol] + Phosphate [cytosol] + H+ [cytosol] + gly-pro-L [cytosol]. Dipeptide transport via ABC system (gly-pro-L) (EC 3.A.1.5.-), encoded by (1423772_._3_._peg_._123 or 1423772_._3_._peg_._1385) or (1423772_._3_._peg_._125 or 1423772_._3_._peg_._1383) or (1423772_._3_._peg_._124 or 1423772_._3_._peg_._1386) or (1423772_._3_._peg_._127 or 1423772_._3_._peg_._1377 or 1423772_._3_._peg_._1378 or 1423772_._3_._peg_._1380 or 1423772_._3_._peg_._146 or 1423772_._3_._peg_._212 or 1423772_._3_._peg_._990).
- H2O [cytosol] + ATP [cytosol] + Gly-Leu [extracellular] => ADP [cytosol] + Phosphate [cytosol] + H+ [cytosol] + Gly-Leu [cytosol]. Gly-Leu ABC transporters (EC 3.A.1.5.-), encoded by (1423772_._3_._peg_._123 or 1423772_._3_._peg_._1385) or (1423772_._3_._peg_._125 or 1423772_._3_._peg_._1383) or (1423772_._3_._peg_._124 or 1423772_._3_._peg_._1386) or (1423772_._3_._peg_._127 or 1423772_._3_._peg_._1377 or 1423772_._3_._peg_._1378 or 1423772_._3_._peg_._1380 or 1423772_._3_._peg_._146 or 1423772_._3_._peg_._212 or 1423772_._3_._peg_._990).
- H2O [cytosol] + ATP [cytosol] + BIOT [extracellular] => ADP [cytosol] + Phosphate [cytosol] + H+ [cytosol] + BIOT [cytosol]. Biotin ABC transporter, encoded by 1423772_._3_._peg_._1946.
- O2 [extracellular] <=> O2 [cytosol]. O2 transport via diffusion, no gene assigned.
- H2O [cytosol] + ATP [cytosol] + gly-glu-L [extracellular] => ADP [cytosol] + Phosphate [cytosol] + H+ [cytosol] + gly-glu-L [cytosol]. Dipeptide transport via ABC system (gly-glu), encoded by (1423772_._3_._peg_._123 or 1423772_._3_._peg_._1385) or (1423772_._3_._peg_._125 or 1423772_._3_._peg_._1383) or (1423772_._3_._peg_._124 or 1423772_._3_._peg_._1386) or (1423772_._3_._peg_._127 or 1423772_._3_._peg_._1377 or 1423772_._3_._peg_._1378 or 1423772_._3_._peg_._1380 or 1423772_._3_._peg_._146 or 1423772_._3_._peg_._212 or 1423772_._3_._peg_._990).
- H2O [cytosol] + ATP [cytosol] + Ala-Gln [extracellular] => ADP [cytosol] + Phosphate [cytosol] + H+ [cytosol] + Ala-Gln [cytosol]. oligopeptide-transporting ATPase (EC 3.6.3.23, 3.A.1.5.-), encoded by (1423772_._3_._peg_._123 or 1423772_._3_._peg_._1385) or (1423772_._3_._peg_._125 or 1423772_._3_._peg_._1383) or (1423772_._3_._peg_._124 or 1423772_._3_._peg_._1386) or (1423772_._3_._peg_._127 or 1423772_._3_._peg_._1377 or 1423772_._3_._peg_._1378 or 1423772_._3_._peg_._1380 or 1423772_._3_._peg_._146 or 1423772_._3_._peg_._212 or 1423772_._3_._peg_._990).
- H+ [extracellular] + Uracil [extracellular] <=> H+ [cytosol] + Uracil [cytosol]. Uracil permease (EC 2.A.40.-.-), encoded by 1423772_._3_._peg_._1934.
- H2O [cytosol] + ATP [cytosol] + met-L-ala-L [extracellular] => ADP [cytosol] + Phosphate [cytosol] + H+ [cytosol] + met-L-ala-L [cytosol]. Dipeptide transport via ABC system (met-ala) (EC 3.A.1.5.-), encoded by (1423772_._3_._peg_._123 or 1423772_._3_._peg_._1385) or (1423772_._3_._peg_._125 or 1423772_._3_._peg_._1383) or (1423772_._3_._peg_._124 or 1423772_._3_._peg_._1386) or (1423772_._3_._peg_._127 or 1423772_._3_._peg_._1377 or 1423772_._3_._peg_._1378 or 1423772_._3_._peg_._1380 or 1423772_._3_._peg_._146 or 1423772_._3_._peg_._212 or 1423772_._3_._peg_._990).
- H2O [cytosol] + ATP [cytosol] + gly-asn-L [extracellular] => ADP [cytosol] + Phosphate [cytosol] + H+ [cytosol] + gly-asn-L [cytosol]. Dipeptide transport via ABC system (gly-asn) (EC 3.A.1.5.-), encoded by (1423772_._3_._peg_._123 or 1423772_._3_._peg_._1385) or (1423772_._3_._peg_._125 or 1423772_._3_._peg_._1383) or (1423772_._3_._peg_._124 or 1423772_._3_._peg_._1386) or (1423772_._3_._peg_._127 or 1423772_._3_._peg_._1377 or 1423772_._3_._peg_._1378 or 1423772_._3_._peg_._1380 or 1423772_._3_._peg_._146 or 1423772_._3_._peg_._212 or 1423772_._3_._peg_._990).
- K+ [extracellular] <=> K+ [cytosol]. Potassium uptake (EC 1.A.1.-.-), encoded by 1423772_._3_._peg_._1292.
- H2O [cytosol] + ATP [cytosol] + Ala-His [extracellular] => ADP [cytosol] + Phosphate [cytosol] + H+ [cytosol] + Ala-His [cytosol]. oligopeptide-transporting ATPase (EC 3.6.3.23, 3.A.1.5.-), encoded by (1423772_._3_._peg_._123 or 1423772_._3_._peg_._1385) or (1423772_._3_._peg_._125 or 1423772_._3_._peg_._1383) or (1423772_._3_._peg_._124 or 1423772_._3_._peg_._1386) or (1423772_._3_._peg_._127 or 1423772_._3_._peg_._1377 or 1423772_._3_._peg_._1378 or 1423772_._3_._peg_._1380 or 1423772_._3_._peg_._146 or 1423772_._3_._peg_._212 or 1423772_._3_._peg_._990).
- CO2 [extracellular] <=> CO2 [cytosol]. CO2 transporter via diffusion, no gene assigned.
- H+ [extracellular] + Folate [extracellular] => H+ [cytosol] + Folate [cytosol]. folate transport via proton simport, no gene assigned.
- Ca2+ [extracellular] + H+ [cytosol] => Ca2+ [cytosol] + H+ [extracellular]. calcium transport in/out via proton antiporter (EC 2.A.19.-.-), no gene assigned.
- Lanosterol [extracellular] => Lanosterol [cytosol]. ATP-dependent permease AUS1, no gene assigned.
- Cl- [extracellular] => Cl- [cytosol]. chlorideion transport out via diffusion, no gene assigned.
- H2O [cytosol] + ATP [cytosol] + L-Valine [extracellular] => ADP [cytosol] + Phosphate [cytosol] + H+ [cytosol] + L-Valine [cytosol]. nonpolar-amino-acid-transporting ATPase (EC 3.6.3.22), no gene assigned.
- H2O [cytosol] + ATP [cytosol] + L-Arginine [extracellular] => ADP [cytosol] + Phosphate [cytosol] + L-Arginine [cytosol] + H+ [cytosol]. ATP phosphohydrolase (polar-amino-acid-importing) (EC 3.6.3.21, 3.A.1.3.-), no gene assigned.
- H2O [cytosol] + ATP [cytosol] + L-Isoleucine [extracellular] => ADP [cytosol] + Phosphate [cytosol] + H+ [cytosol] + L-Isoleucine [cytosol]. nonpolar-amino-acid-transporting ATPase (EC 3.6.3.22), no gene assigned.
- CoA [extracellular] => CoA [cytosol]. CoA transporter, no gene assigned.
- Sulfate [extracellular] + H+ [extracellular] => Sulfate [cytosol] + H+ [cytosol]. sulfate transport in via proton symport (EC 2.A.53.-.-), no gene assigned.
- Menaquinone 7 [extracellular] => Menaquinone 7 [cytosol]. Menaquinone transport, no gene assigned.
- H2O [cytosol] + ATP [cytosol] + Spermidine [extracellular] => ADP [cytosol] + Phosphate [cytosol] + H+ [cytosol] + Spermidine [cytosol]. spermidine transport via ABC system (EC 3.6.3.31), no gene assigned.
- Co2+ [extracellular] => Co2+ [cytosol]. cobalt transport in/out via permease (no H+), no gene assigned.
- H2O [cytosol] + ATP [cytosol] + Heme [extracellular] => ADP [cytosol] + Phosphate [cytosol] + Heme [cytosol] + H+ [cytosol]. Heme transport via ABC system, no gene assigned.
- H2O [cytosol] + ATP [cytosol] + Thiamin [extracellular] => ADP [cytosol] + Phosphate [cytosol] + H+ [cytosol] + Thiamin [cytosol]. thiamine transport via ABC system (EC 7.6.2.p), no gene assigned.
- H+ [extracellular] + ocdca [extracellular] => H+ [cytosol] + ocdca [cytosol]. Octadecanoate transport via proton symport, no gene assigned.
- L-Tryptophan [extracellular] + H+ [extracellular] => L-Tryptophan [cytosol] + H+ [cytosol]. L-tryptophan transport in via proton symport (EC 2.A.3.1.-), no gene assigned.
- H2O [cytosol] + ATP [cytosol] + Cu2+ [extracellular] => ADP [cytosol] + Phosphate [cytosol] + Cu2+ [cytosol] + H+ [cytosol]. Copper transport via ABC system, encoded by 1423772_._3_._peg_._1501 or 1423772_._3_._peg_._1554 or 1423772_._3_._peg_._1702 or 1423772_._3_._peg_._1793 or 1423772_._3_._peg_._380.
- H2O [cytosol] + ATP [cytosol] + Cu2+ [cytosol] => ADP [cytosol] + Phosphate [cytosol] + Cu2+ [extracellular] + H+ [cytosol]. Copper-transporting ATPase (EC 3.6.3.-, 3.6.3.4, 3.A.3.-.-), encoded by 1423772_._3_._peg_._1501 or 1423772_._3_._peg_._1554 or 1423772_._3_._peg_._1702 or 1423772_._3_._peg_._1793 or 1423772_._3_._peg_._380.

Subsystem: Transport